Path2Models BMID000000141579: Indole alkaloid biosynthesis
Organism: Pseudomonas entomophila (strain L48)
1 reaction and 2 genes.
The model assigns no subsystems; reactions are grouped by the KEGG pathway of their KEGG reaction, so a group may be only a fragment of its pathway. Arrows are two-way because the pipeline did not curate directions.

reaction | equation | compartment | EC | gene rule | PMID
MNXR3344_i: L-Tryptophan decarboxy-lyase | H(+) + L-tryptophan zwitterion <=> CO(2) + tryptaminium | intracellular | 4.1.1.28 | PSEEN_RS11015 or MetaCyc_GJB8_2246_MONOMER | -

Genes: PSEEN_RS11015, MetaCyc_GJB8_2246_MONOMER